Pathway: Ascorbate and aldarate metabolism - Lysinibacillus sp. Ag94
KEGG pathway lyq00053
Organism: Lysinibacillus sp. Ag94 (Prokaryotes > Bacteria > Bacilli > Lysinibacillus)
Genes are placed on KEGG's reference pathway by orthology. The organism may not use every step.
Only part of this genome's gene assignments is listed here.
Class: Metabolism > Carbohydrate metabolism

## Reactions
D-Glucuronolactone <=> D-Glucarate. D-Glucuronolactone + NAD+ + 2 H2O <=> D-Glucarate + NADH + H+ (R02957, EC 1.2.1.3). Catalysed by aldehyde dehydrogenase (NAD+): MY533_14965.
2,5-Dioxopentanoate <=> 2-Oxoglutarate. 2,5-Dioxopentanoate + NADP+ + H2O <=> 2-Oxoglutarate + NADPH + H+ (R00264, EC 1.2.1.3). Catalysed by aldehyde dehydrogenase (NAD+): MY533_14965.
